One subsystem of SRR9220337.asm1 (Gibbons-Lab/2021_microbiome_course_data), a genome-scale metabolic model of an organism or community that the file does not name: 3 reactions and 8 genes.
The model file names no subsystems; reactions are grouped by the subsystem or pathway that their identifiers have in BiGG, VMH, KEGG or MetaCyc, so a group may be only a fragment of its pathway.

- FMN C17H19N4O9P + H2O => Phosphate + Riboflavin C17H20N4O6 in the cytosol. Acid phosphatase (FMN) (EC 3.1.3.102, 3.1.3.2), encoded by k141_16_46 or k141_518_81 or k141_578_75 or k141_647_38 or k141_655_1.
- GTP + 3 H2O => 2 5 Diamino 6 hydroxy 4 5 phosphoribosylamino pyrimidine + Formate + 2 H+ + Diphosphate in the cytosol. GTP cyclohydrolase II, encoded by k141_237_50 or k141_338_106.
- 2 5 Diamino 6 hydroxy 4 5 phosphoribosylamino pyrimidine + H2O + H+ => 5-Amino-6-(5'-phosphoribosylamino)uracil + Ammonium in the cytosol. Diaminohydroxyphosphoribosylaminopyrimidine deaminase, encoded by k141_578_41.

Genes: k141_16_46, k141_518_81, k141_578_75, k141_647_38, k141_655_1, k141_578_41, k141_237_50, k141_338_106

Subsystem: Riboflavin metabolism